NAD phosphorylation and dephosphorylation in Hyphomicrobium nitrativorans
Subsystem of Hyphomicrobium-nitrativorans (paromita98/RECONSTRUCTION-OF-GENOME-SCALE-METABOLIC-MODEL), a genome-scale metabolic model of Hyphomicrobium nitrativorans. It holds 13 reactions and 3 genes.

reaction | equation | compartment | EC | gene rule | PMID
rxn00077_c0: ATP:NAD+ 2'-phosphotransferase | ATP + NAD -> H+ + ADP + NADP | cytosol | 2.7.1.23 | NC_022997_1_2642339_2643034 | -
rxn00743_c0: Glycerone phosphate phosphohydrolase (alkaline optimum) | H2O + Glycerone-phosphate -> Phosphate + Glycerone | cytosol | 3.1.3.2 | - | -
rxn01539_c0: thiamin monophosphate phosphohydrolase | H2O + Thiamine phosphate -> Phosphate + Thiamin | cytosol | 3.1.3.2 | - | -
rxn02166_c0: 4-Nitrophenyl phosphate phosphohydrolase | H2O + 4-Nitrophenyl phosphate -> Phosphate + PNP | cytosol | 3.1.3.2 | - | -
rxn03167_c0: 2-Amino-4-hydroxy-6-(erythro-1,2,3-trihydroxypropyl) dihydropteridine triphosphate phosphohydrolase (alkaline optimum) | 3 H2O + 7,8-Dihydroneopterin 3'-triphosphate -> 2 H+ + 3 Phosphate + Dihydroneopterin | cytosol | 3.1.3.2, 3.1.3.1 | - | -
rxn09295_c0: NAD(P) transhydrogenase (periplasm) | NADH [cytosol] + NADP [cytosol] + 2 H+ [extracellular space] -> 2 H+ [cytosol] + NAD [cytosol] + NADPH [cytosol] | several | 7.1.1.1, 1.6.1.5 | NC_022997_1_2379239_2377869 and NC_022997_1_2380903_2379794 | -
rxn10056_c0: NAD kinase (GTP) | NAD + GTP -> H+ + NADP + GDP | cytosol | 2.7.1.23 | NC_022997_1_2642339_2643034 | -
rxn10057_c0: NAD kinase (dATP) | NAD + dATP -> H+ + NADP + dADP | cytosol | 2.7.1.23 | NC_022997_1_2642339_2643034 | -
rxn10058_c0: NAD kinase (dGTP) | NAD + dGTP -> H+ + NADP + dGDP | cytosol | 2.7.1.23 | NC_022997_1_2642339_2643034 | -
rxn10059_c0: NAD kinase (dCTP) | NAD + dCTP -> H+ + NADP + dCDP | cytosol | 2.7.1.23 | NC_022997_1_2642339_2643034 | -
rxn10060_c0: NAD kinase (dTTP) | NAD + TTP -> H+ + NADP + dTDP | cytosol | 2.7.1.23 | NC_022997_1_2642339_2643034 | -
rxn25123_c0: alkaline phosphatase | H2O + ethylphosphate -> Phosphate + Ethanol | cytosol | 3.1.3.2, 3.1.3.1 | - | -
rxn27378_c0: TRANS-RXN0-277.cp | NADH [cytosol] + NADP [cytosol] + H+ [extracellular space] -> H+ [cytosol] + NAD [cytosol] + NADPH [cytosol] | several | 7.1.1.1, 1.6.1.5 | NC_022997_1_2379239_2377869 and NC_022997_1_2380903_2379794 | -